Organism: Pseudomonas aeruginosa PAO1
Source: PAMDB

Proteins
Glycerol-3-phosphate acyltransferase (plsB, PA3673); Phosphatidylserine decarboxylase proenzyme (psd, PA4957)

Metabolites
Coenzyme A; Phosphate; Dihydroxyacetone phosphate; L-Serine; Carbon dioxide; Water; NADP; NADPH; Pyrophosphate; Hydrogen Ion; PE(16:0/16:1(9Z)); Cytidine triphosphate; Cytidine monophosphate; PS(16:0/16:1(9Z)); Glycerol 3-phosphate; Stearoyl-CoA; Ethanolamine

Pathway: phospholipid biosynthesis CL(16:0/18:1(9Z)/16:1(9Z)/18:1(9Z))